851.301 (emmamglass/PATHGENN), a genome-scale metabolic model of Fusobacterium nucleatum: subsystems with one or two reactions
The model file names no subsystems; reactions are grouped by the subsystem or pathway that their identifiers have in BiGG, VMH, KEGG or MetaCyc, so a group may be only a fragment of its pathway.
Gene identifiers with a prefix, such as aace:A0U92_05830, appear to be sequence matches in KEGG and can belong to other species.

Kdo transfer to lipid IVA III (Chlamydia)
- CMP-KDO + kdo2-lipid iva ⇌ Kdo3-lipid IVA + CMP + H+ in the cytosol. Cmp-3-Deoxy-D-Manno-Oct-2-Ulosonate:(Kdo)2-Lipid Iva 3-Deoxy-D-Manno-Oct-2-Ulosonate Transferase [(2->8) Glycosidic Bond-Forming] (EC 2.4.99.14), encoded by aace:A0U92_05830 or vai:BU251_00985 or hhl:Halha_2401 or hor:Hore_18890.

Aminoacyl-tRNA biosynthesis
- Glu-tRNA(Gln) + H2O + ATP + L-Glutamine ⇌ Gln-tRNA(Gln) + ADP + Phosphate + L-Glutamate + H+ in the cytosol. Glu-Trna(Gln):L-Glutamine Amido-Ligase(Adp-Forming) (EC 6.3.5.7), encoded by fnt:HMPREF0405_01016 or ere:EUBREC_1168 or fnc:HMPREF0946_00238 or fnt:HMPREF0405_01015.
- Asn-tRNA(Asn) + ADP + Phosphate + L-Glutamate + 2 H+ ⇌ Asp-tRNA(Asn) + H2O + ATP + L-Glutamine in the cytosol. Asp-tRNA(Asn):L-glutamine amido-ligase (ADP-forming) (EC 6.3.5.6), encoded by fnt:HMPREF0405_01016 or ere:EUBREC_1168 or fnc:HMPREF0946_00238 or fnt:HMPREF0405_01015.

Styrene degradation
- Acrylamide + H2O → NH3 + Acrylate in the cytosol. Acrylamidase (EC 3.5.1.4), encoded by lagg:B0E33_10030 or vei:Veis_0353.
- Acrylate + Acetyl-CoA ⇌ Acetate + Acrylyl-CoA in the cytosol. rxn03799 (EC 2.8.3.12), encoded by fpd:CTM68_10280 or fhw:RN87_11205.

glycerol degradation V
- Phosphoenolpyruvate + Glycerone → Pyruvate + Glycerone-phosphate in the cytosol. Phosphoenolpyruvate:glycerone phosphotransferase (EC 2.7.1.121), encoded by serm:CLM71_17180 or fhw:RN87_00265 or fnt:HMPREF0405_01389 or cug:C1N91_08300 or fhw:RN87_00260 or aja:AJAP_06325.

citrate lyase activation
- Dephospho-CoA + ATP ⇌ 2'-(5''-triphosphoribosyl)-3'-dephospho-CoA + Adenine in the cytosol. Atp:3'-Dephospho-Coa 5-Triphosphoribosyltransferase (EC 2.4.2.52, 2.7.8.25), encoded by cso:CLS_26930 or auh:AWM75_07060 or fhw:RN87_04865.

Carotenoid biosynthesis
- 2 UDP-glucose + Zeaxanthin ⇌ 2 UDP + Zeaxanthin diglucoside in the cytosol. Zeaxanthin Glucosyltransferase (EC 2.4.1.276), encoded by jda:BW727_101970.
- Lycopene → gamma-Carotene in the cytosol. Lycopene Beta-Cyclase (EC 5.5.1.19), encoded by ava:Ava_4521.

acetyl-CoA fermentation to butanoate II
- 3-Hydroxybutanoyl-CoA + NADP ⇌ Acetoacetyl-CoA + NADPH + H+ in the cytosol. (S)-3-Hydroxybutanoyl-CoA:NADP+ oxidoreductase (EC 1.1.1.157, 1.1.1.36), encoded by fpei:C4N17_05130.

D-Alanine metabolism
- L-Alanine ⇌ D-Alanine in the cytosol. ALAR (EC 5.1.1.1), encoded by fhw:RN87_05475 or fus:HMPREF0409_01576.
- ATP + 2 D-Alanine → ADP + Phosphate + H+ + Ala-Ala in the cytosol. ALAALAr (EC 6.3.2.4), encoded by fnu:FN1454.

Biosynthesis of ansamycins
- Aminofructose 6-phosphate + ribose-5-phosphate ⇌ Iminoerythrose 4-phosphate + Sedoheptulose7-phosphate in the cytosol. 1-deoxy-1-imino-D-erythrose 4-phosphate synthase (EC 2.2.1.1), encoded by fus:HMPREF0409_01204 or fhw:RN87_10160.

Carbon fixation in photosynthetic organisms
- D-fructose-6-phosphate + Glyceraldehyde3-phosphate ⇌ D-Xylulose5-phosphate + D-Erythrose4-phosphate in the cytosol. Transketolase, Putative (EC 2.2.1.1), encoded by fus:HMPREF0409_01204 or fhw:RN87_10160.
- Glycerone-phosphate + D-Erythrose4-phosphate ⇌ Sedoheptulose 1,7-bisphosphate in the cytosol. Sedoheptulose 1,7-Bisphosphate D-Glyceraldehyde-3-Phosphate-Lyase (EC 4.1.2.-, 4.1.2.13), encoded by fhw:RN87_10330.

Sphingolipid metabolism
- Sulfatide + H2O ⇌ Cerebroside + Sulfate + H+ in the cytosol. Sulfatide sulfohydrolase (EC 3.1.6.1, 3.1.6.8), encoded by vir:X953_15095.
- Ceramide + UDP-glucose ⇌ Glucocerebroside + UDP in the cytosol. UDPglucose:N-acylsphingosine D-glucosyltransferase (EC 2.4.1.80), encoded by fnu:FN1845.

Steroid hormone biosynthesis
- Estrone 3-sulfate + H2O → Estrone + Sulfate + H+ in the cytosol. Estrone 3-sulfate sulfohydrolase (EC 3.1.6.1, 3.1.6.2), encoded by vir:X953_15095.

superpathway of seleno-compound metabolism
- Selenide + O-Acetyl-L-serine ⇌ Selenocysteine + Acetate in the cytosol. O3-Acetyl-L-serine acetate-lyase (adding hydrogen sulfide) (EC 2.5.1.47), encoded by fus:HMPREF0409_02231 or fhw:RN87_09400 or fhw:RN87_04200.

C5-Branched dibasic acid metabolism
- L-threo-3-Methylaspartate ⇌ L-Glutamate in the cytosol. L-threo-3-Methylaspartate carboxy-aminomethylmutase (EC 5.4.99.1), encoded by fnc:HMPREF0946_01601 or fnu:FN1855.

Caprolactam degradation
- 2-Oxepanone + H2O → 6-Hydroxyhexanoate + H+ in the cytosol. epsilon-Caprolactone lactonohydrolase (EC 3.1.1.-, 3.1.1.17), encoded by psl:Psta_4204.
- N-Cyclohexylformamide + H+ ⇌ Cyclohexyl isocyanide + H2O in the cytosol. N-cyclohexylformamide hydro-lyase (EC 4.2.1.103), encoded by lpak:GDS87_02230 or aqb:D1818_24975.

Fatty acid elongation
- Acetyl-CoA + Butyryl-CoA ⇌ 3-Oxohexanoyl-CoA + CoA in the cytosol. Acetyl-Coa C-Acyltransferase, Putative / 3-Ketoacyl-Coa Thiolase, Putative (EC 2.3.1.16, 2.3.1.9), encoded by fhw:RN87_05495.

Polyketide sugar unit biosynthesis
- dTDP-3-oxo-4,6-dideoxy-D-glucose + L-Glutamate ⇌ dTDP-3-amino-3,4,6-trideoxy-D-glucose + 2-Oxoglutarate in the cytosol. Dtdp-3-Amino-3,4,6-Trideoxy-D-Glucose:2-Oxoglutarate Aminotransferase (EC 2.6.1.-), encoded by acti:UA75_17820.

Xylene degradation
- Propanal + NAD + CoA ⇌ NADH + H+ + Propionyl-CoA in the cytosol. Propanal:Nad+ Oxidoreductase (Coa-Acylating) (EC 1.2.1.-, 1.2.1.87), encoded by fhw:RN87_00245.

superpathway of (Kdo)2-lipid A biosynthesis
- D-Ribulose5-phosphate ⇌ D-Arabinose5-phosphate in the cytosol. D-Arabinose-5-Phosphate Aldose-Ketose-Isomerase (EC 5.3.1.13), encoded by fnc:HMPREF0946_00368.

N-Glycan biosynthesis
- GDP-mannose + Dolichyl phosphate + H+ ⇌ Dolichyl phosphate D-mannose + GDP in the cytosol. GDPmannose:dolichyl-phosphate O-beta-D-mannosyltransferase (EC 2.4.1.83), encoded by fnu:FN1094.

Phenylpropanoid biosynthesis
- 5-Hydroxyferuloyl-CoA + S-Adenosyl-L-methionine ⇌ Sinapoyl-CoA + S-Adenosyl-homocysteine + H+ in the cytosol. S-Adenosyl-L-Methionine:Caffeoyl-Coa 3-O-Methyltransferase (EC 2.1.1.104), encoded by fnu:FN0314.

trehalose degradation I (low osmolarity)
- H2O + Trehalose 6-phosphate ⇌ beta-D-Glucose + beta-D-Glucose 6-phosphate in the cytosol. R06113 (EC 3.2.1.122, 3.2.1.93), encoded by elp:P12B_c3817.

Biosynthesis of unsaturated fatty acids
- 3-Oxostearoyl-CoA + NADPH + H+ ⇌ 3-Hydroxystearoyl-CoA + NADP in the cytosol. rxn07573 (EC 1.1.1.-), encoded by fnu:FN0494 or asac:ATHSA_1478 or cyp:PCC8801_2383.

Penicillin and cephalosporin biosynthesis
- Cephalosporin C + H2O ⇌ Deacetylcephalosporin C + Acetate + H+ in the cytosol. Cephalosporin-C acetylhdrolase (EC 3.1.1.41), encoded by bae:BATR1942_20230.

Toluene degradation
- 4-Methylmuconolactone → H+ + 3-Methyl-cis,cis-muconate in the cytosol. 4-Methylmuconolactone lyase (decyclizing) (EC 5.5.1.1, 5.5.1.7), encoded by rer:RER_54220.
- 3-Methyl-cis,cis-muconate + H+ ⇌ 3-Methylmuconolactone in the cytosol. muconate cycloisomerase (EC 5.5.1.1), encoded by rer:RER_54220.

Fluorobenzoate degradation
- 4-Fluoromuconolactone → 3-Fluoro-cis,cis-muconate + H+ in the cytosol. 4-fluoromuconolactone lyase (decyclizing) (EC 5.5.1.1), encoded by rer:RER_54220.

Butirosin and neomycin biosynthesis
- NADPH + FMN + H+ ⇌ NADP + FMNH2 in the cytosol. FMN reductase (EC 1.5.1.-, 1.5.1.29, 1.5.1.38), encoded by btc:CT43_CH1544 or ter:Tery_3252 or dho:Dia5BBH33_16730 or bkw:BkAM31D_04205.
- NAD + FMNH2 ⇌ NADH + FMN + H+ in the cytosol. FMNH2:NAD+ oxidoreductase (EC 1.5.1.-, 1.5.1.29, 1.5.1.39), encoded by dho:Dia5BBH33_16730.

molybdenum cofactor biosynthesis
- Molybdate + 5'-O-{[({[(5aR,8R,9aR)-2-amino-4-oxo-6-sulfanyl-7-sulfido-3,5,5a,8,9a,10-hexahydro-4H-pyrano[3,2-g]pteridin-8-yl]methoxy}phosphinato)oxy]phosphinato}adenosine + H+ ⇌ Mo-molybdopterin + H2O + AMP in the cytosol. Adenylyl-Molybdopterin:Molybdate Molybdate Transferase (Amp-Forming) (EC 2.10.1.1), encoded by aai:AARI_04680 or iva:Isova_2221.

Carbon fixation pathways in prokaryotes
- NAD + Succinate ⇌ NADH + H+ + Fumarate in the cytosol. Nadh-Dependent Fumarate Reductase (EC 1.3.1.6), encoded by aae:aq_835 or hth:HTH_1512.

Cyanoamino acid metabolism
- L-3-Cyanoalanine + L-Glutamate ⇌ gamma-Glutamyl-beta-cyanoalanine + H2O in the cytosol. (5-Glutamyl)-peptide:amino-acid 5-glutamyltransferase (EC 2.3.2.2), encoded by fnc:HMPREF0946_00541.

Arachidonic acid metabolism
- 15(S)-HPETE + 2 GSH → 15(S)-HETE + H2O + Oxidized glutathione in the cytosol. Glutathione: 15-HPETE oxidoreductase (EC 1.11.1.9), encoded by clh:IX49_16025 or ptl:AOT13_12015.
- 5(S)-HPETE + 2 GSH → 5-HETE + H2O + Oxidized glutathione in the cytosol. Glutathione: 5-HPETE oxidoreductase (EC 1.11.1.9), encoded by clh:IX49_16025 or ptl:AOT13_12015.

Pentose and glucuronate interconversions
- UTP + Glucose-1-phosphate ⇌ PPi + UDP-glucose in the cytosol. GALU (EC 2.7.7.9), encoded by fpd:CTM68_07440 or fnt:HMPREF0405_00514.
- 2,5-Dioxopentanoate + H2O + NADP ⇌ NADPH + 2-Oxoglutarate + 2 H+ in the cytosol. 2,5-dioxopentanoate:NADP+ 5-oxidoreductase (EC 1.2.1.26, 1.2.1.3), encoded by fhw:RN87_05310.

Tyrosine metabolism
- L-Tyrosine + H2O → Phenol + NH3 + Pyruvate in the cytosol. L-Tyrosine Phenol-Lyase (Deaminating; Pyruvate-Forming) (EC 4.1.99.2), encoded by fhw:RN87_05525 or fhw:RN87_01430.
- 3,4-Dihydroxymandelaldehyde + NADH + H+ ⇌ 3,4-Dihydroxyphenylethyleneglycol + NAD in the cytosol. 3,4-Dihydroxyphenylglycolaldehyde Reductase (EC 1.1.1.1), encoded by rpc:RPC_2974.

cyanate degradation
- H+ + H2CO3 ⇌ H2O + CO2 in the cytosol. Carbonic acid hydro-lyase (EC 4.2.1.1), encoded by app:CAP2UW1_4334.

Inositol phosphate metabolism
- (+)-chiro-inositol + NAD ⇌ (2R,3R,4S,5S,6R)-2,3,4,5,6-pentahydroxycyclohexanone + NADH + H+ in the cytosol. D-Chiro-Inositol:Nad+ Oxidoreductase (EC 1.1.1.18, 1.1.1.369), encoded by egv:EGCR1_01015.

Metabolism of xenobiotics by cytochrome P450
- Chloral hydrate + NADH + H+ ⇌ Trichloroethanol + H2O + NAD in the cytosol. Trichloroethanol:NAD+ oxidoreductase (EC 1.1.1.1), encoded by rpc:RPC_2974.

Naphthalene degradation
- (2-Naphthyl)methanol + NAD ⇌ 2-Naphthaldehyde + NADH + H+ in the cytosol. Alcohol:Nad+ Oxidoreductase (EC 1.1.1.1), encoded by rpc:RPC_2974.
- 1-Naphthalenemethanol + NAD ⇌ 1-Naphthaldehyde + NADH + H+ in the cytosol. 1-Hydroxymethylnaphthalene:Nad+ Oxidoreductase (EC 1.1.1.1), encoded by rpc:RPC_2974.

Retinol metabolism
- Retinol + NAD ⇌ Retinal + NADH + H+ in the cytosol. Retinol Dehydrogenase (EC 1.1.1.1, 1.1.1.105), encoded by rpc:RPC_2974.

nitrogen fixation II (flavodoxin)
- 6 Reduced-flavodoxins + H2O + ATP + 7 H+ + N2 ⇌ 6 Oxidized-flavodoxins + ADP + Phosphate + 2 NH3 in the cytosol. Reduced Flavodoxin:Dinitrogen Oxidoreductase (Atp-Hydrolysing) (EC 1.19.6.1), no gene assigned.

L-lysine fermentation to acetate and butanoate
- Acetyl-CoA + (S)-5-Amino-3-oxohexanoate ⇌ 3-Aminobutanoyl-CoA + Acetoacetate in the cytosol. R125-RXN (EC 2.3.1.247), no gene assigned.

pyrimidine deoxyribonucleotides de novo biosynthesis II
- CTP + 2 H+ + Reduced-flavodoxins ⇌ dCTP + H2O + Oxidized-flavodoxins in the cytosol. RXN0-723, no gene assigned.

L-methionine biosynthesis IV (archaea)
- 3 H+ + H2S + L-Aspartate4-semialdehyde + 2 Reduced-ferredoxins ⇌ H2O + Homocysteine + 2 Oxidized-ferredoxins in the cytosol. rxn41427_c (EC 2.8.1.m), no gene assigned.

superpathway of fatty acid biosynthesis initiation (E. coli)
- Malonyl-acyl-carrierprotein- ⇌ CO2 + Acetyl-ACP in the cytosol. Malonyl-[Acyl-Carrier-Protein] Carboxy-Lyase (EC 2.3.1.-, 2.3.1.41, 4.1.1.-), no gene assigned.

iron reduction and absorption
- 2 Fe2+ [extracellular] ⇌ 2 Fe2+ [cytosol]. RXN-9458.ce, no gene assigned.

nitrite-dependent anaerobic methane oxidation
- 2 NO ⇌ O2 + N2 in the cytosol. R09996, no gene assigned.

nitrogen fixation I (ferredoxin)
- 16 H2O + 16 ATP + N2 + 8 Reduced-ferredoxins ⇌ 16 ADP + 16 Phosphate + 2 NH3 + 6 H+ + H2 + 8 Oxidized-ferredoxins in the cytosol. NITROGENASE-RXN (EC 1.18.6.1), no gene assigned.

pyoverdine I biosynthesis
- 2 N5-formyl-N5-hydroxy-L-ornithine + L-2,4-Diaminobutyrate + L-Glutamate + L-Lysine + L-Arginine + 2 L-Serine + L-Tyrosine + 2 L-Threonine ⇌ ferribactin + 12 H2O in the cytosol. RXN-11126, no gene assigned.
- 11 ATP + L-Glutamate + L-Lysine + L-Arginine + 2 L-Serine + L-Tyrosine + 2 L-Threonine + L-2,4-Diaminobutyrate + 2 N5-formyl-N5-hydroxy-L-ornithine ⇌ H2O + 11 PPi + 11 AMP + 22 H+ + ferribactin in the cytosol. rxn42091_c, no gene assigned.

1,3-propanediol biosynthesis (engineered)
- D-Glucose [extracellular] + H+ [extracellular] ⇌ D-Glucose [cytosol] + H+ [cytosol]. D-glucose transport in via proton symport, no gene assigned.

hydrogen production I
- NAD + 2 H2 + 2 Oxidized-ferredoxins ⇌ NADH + 3 H+ + 2 Reduced-ferredoxins in the cytosol. bifurcating [FeFe] hydrogenase (EC 1.12.1.4), no gene assigned.